Streptomycin biosynthesis in Citrobacter portucalensis (metagenomic species pangenome msp_0626)
Subsystem of Gut microbiome atlas model msp_0626, a genome-scale metabolic model of Citrobacter portucalensis (metagenomic species pangenome msp_0626). It holds 7 reactions.
The model file names no subsystems; reactions are grouped by the subsystem or pathway that their identifiers have in BiGG, VMH, KEGG or MetaCyc, so a group may be only a fragment of its pathway.

1. ATP:D-glucose 6-phosphotransferase (rxn00216), EC 2.7.1.1, 2.7.1.2
   ATP + D-Glucose → ADP + D-glucose-6-phosphate  (cytosol)

2. myo-Inositol:NAD+ 2-oxidoreductase (rxn00879), EC 1.1.1.18
   NADH + H+ + 2-Inosose → NAD + L-Inositol  (cytosol)

3. 1D-myo-Inositol 3-phosphate phosphahydrolase (rxn00883), EC 3.1.3.25
   H2O + Inositol 3-phosphate → Phosphate + H+ + L-Inositol  (cytosol)

4. dTTP:alpha-D-glucose-1-phosphate thymidylyltransferase (rxn01675), EC 2.7.7.24, 2.7.7.33
   Glucose-1-phosphate + TTP ⇌ PPi + dTDPglucose  (cytosol)

5. dTDPglucose 4,6-hydro-lyase (rxn01997), EC 4.2.1.46
   dTDPglucose → H2O + dTDP-4-oxo-6-deoxy-D-glucose  (cytosol)

6. dTDP-4-dehydro-6-deoxy-D-glucose 3,5-epimerase (rxn02000), EC 5.1.3.13
   dTDP-4-oxo-6-deoxy-D-glucose ⇌ dTDP-4-oxo-L-rhamnose  (cytosol)

7. dTDP-6-deoxy-L-mannose:NADP+ 4-oxidoreductase (rxn02003), EC 1.1.1.133
   NADPH + H+ + dTDP-4-oxo-L-rhamnose → NADP + dTDP-rhamnose  (cytosol)